SRR9220450.asm1 (Gibbons-Lab/2021_microbiome_course_data): Oxidoreduction of electron transfer metabolites
Organism: an organism or community that the file does not name
3 reactions and 5 genes.
The model file names no subsystems; reactions are grouped by the subsystem or pathway that their identifiers have in BiGG, VMH, KEGG or MetaCyc, so a group may be only a fragment of its pathway.

reaction | equation | compartment | EC | gene rule | PMID
FORMATE-DEHYDROGENASE-NADP+-RXN | Formate + NADP+ => CO2 + NADPH | cytosol | - | k141_22_23 or k141_60_382 | -
NADH dehydrogenase (ubiquinone-8 & 3.5 protons) | 4.5 H+ [cytosol] + NADH [cytosol] + Ubiquinone-8 [cytosol] => 3.5 H+ [extracellular space] + NAD+ [cytosol] + Ubiquinol-8 [cytosol] | several | 1.6.5.3 | k141_124_33 | -
Succinyl-coA reductase (NADPH) | H+ + NADPH + Succinyl-CoA <=> CoA + NADP+ + Succinic semialdehyde | cytosol | 1.2.1.76 | k141_118_507 or k141_34_73 | -